iHN637_CO2 (FrekMown/chemocobra): Amino Acid Metabolism
Organism: an organism or community that the file does not name
5 reactions and 5 genes.
The model file names no subsystems; reactions are grouped by the subsystem or pathway that their identifiers have in BiGG, VMH, KEGG or MetaCyc, so a group may be only a fragment of its pathway.

reaction | equation | compartment | EC | gene rule | PMID
PLPS: Pyridoxal-5-phosphate synthase | Glyceraldehyde 3-phosphate + L-Glutamine + Alpha-D-Ribose 5-phosphate -> L-Glutamate + 3 H2O + H+ + Phosphate + Pyridoxal 5'-phosphate | cytosol | - | CLJU_RS19490 and CLJU_RS19495 | -
LDAPAT: LL-diaminopimelate aminotransferase | L-Glutamate + H2O + H+ + 2,3,4,5-Tetrahydrodipicolinate -> LL-2,6-Diaminoheptanedioate + 2-Oxoglutarate | cytosol | 2.6.1.83 | CLJU_RS07005 | -
HCITS: Homocitrate synthase | Acetyl-CoA + 2-Oxoglutarate + H2O -> CoA + H+ + 2 Hydroxybutane 1 2 4 tricarboxylate | cytosol | - | CLJU_RS02440 | -
ORNTAC: Ornithine transacetylase | N2-Acetyl-L-ornithine + L-Glutamate <-> N-Acetyl-L-glutamate + Ornithine | cytosol | 2.3.1.35 | CLJU_RS10570 | -
STPT2: Threonine phosphotransferase | O-Phospho-L-serine + L-Threonine -> L-Serine + L-Threonine O-3-phosphate | cytosol | - | - | -

Genes: CLJU_RS02440, CLJU_RS07005, CLJU_RS10570, CLJU_RS19490, CLJU_RS19495